One subsystem of bin8.mdl (vicru93/Community-scale-metabolic-modelling-in-AD), a genome-scale metabolic model of an organism or community that the file does not name: 42 reactions and 56 genes.
The model file names no subsystems; reactions are grouped by the subsystem or pathway that their identifiers have in BiGG, VMH, KEGG or MetaCyc, so a group may be only a fragment of its pathway.

1. ATP:CMP phosphotransferase, EC 2.7.4.14, 2.7.4.25
   ATP + CMP + H+ <-> ADP + CDP  (cytosol)
   Genes: bin8.fa_assembly.RAST.CDS.860 and bin8.fa_assembly.RAST.CDS.860_mRNA

2. ATP:dCMP phosphotransferase, EC 2.7.4.14, 2.7.4.25
   ATP + H+ + dCMP <-> ADP + dCDP  (cytosol)
   Genes: bin8.fa_assembly.RAST.CDS.860 and bin8.fa_assembly.RAST.CDS.860_mRNA

3. 2'-Deoxycytidine 5'-monophosphate phosphohydrolase, EC 3.1.3.5, 3.1.3.-
   H2O + dCMP -> Phosphate + Deoxycytidine  (cytosol)
   Genes: bin8.fa_assembly.RAST.CDS.360_mRNA and bin8.fa_assembly.RAST.CDS.2065_mRNA and bin8.fa_assembly.RAST.CDS.360 and bin8.fa_assembly.RAST.CDS.2065

4. Deoxycytidine aminohydrolase, EC 3.5.4.14, 3.5.4.5
   H2O + H+ + Deoxycytidine -> NH3 + Deoxyuridine  (cytosol)
   Genes: bin8.fa_assembly.RAST.CDS.2231 and bin8.fa_assembly.RAST.CDS.1002_mRNA and bin8.fa_assembly.RAST.CDS.2231_mRNA and bin8.fa_assembly.RAST.CDS.1002

5. deoxyuridine:orthophosphate 2-deoxy-D-ribosyltransferase, EC 2.4.2.3, 2.4.2.23, 2.4.2.4, 2.4.2.1
   Phosphate + Deoxyuridine <-> Uracil + deoxyribose-1-phosphate  (cytosol)
   Genes: (bin8.fa_assembly.RAST.CDS.604 and bin8.fa_assembly.RAST.CDS.604_mRNA and bin8.fa_assembly.RAST.CDS.1718 and bin8.fa_assembly.RAST.CDS.1718_mRNA) or (bin8.fa_assembly.RAST.CDS.426 and bin8.fa_assembly.RAST.CDS.426_mRNA)

6. uracil hydro-lyase (adding D-ribose 5-phosphate;pseudouridine-5'-phosphate-forming), EC 4.2.1.70, 3.2.-.-
   Uracil + ribose-5-phosphate -> H2O + Pseudouridine 5'-phosphate  (cytosol)
   Genes: bin8.fa_assembly.RAST.CDS.643 and bin8.fa_assembly.RAST.CDS.1625_mRNA and bin8.fa_assembly.RAST.CDS.643_mRNA and bin8.fa_assembly.RAST.CDS.1625

7. UMP:diphosphate phospho-alpha-D-ribosyltransferase, EC 2.4.2.9
   Uracil + PRPP -> PPi + H+ + UMP  (cytosol)
   Genes: bin8.fa_assembly.RAST.CDS.1640_mRNA and bin8.fa_assembly.RAST.CDS.1640

8. Uridine 5'-monophosphate phosphohydrolase, EC 3.1.3.5
   H2O + UMP -> Phosphate + Uridine  (cytosol)
   Genes: bin8.fa_assembly.RAST.CDS.360_mRNA and bin8.fa_assembly.RAST.CDS.2065_mRNA and bin8.fa_assembly.RAST.CDS.360 and bin8.fa_assembly.RAST.CDS.2065

9. Uridine ribohydrolase, EC 3.2.2.8, 3.2.2.3
   H2O + Uridine <-> Uracil + D-Ribose  (cytosol)
   Genes: bin8.fa_assembly.RAST.CDS.1600_mRNA and bin8.fa_assembly.RAST.CDS.1600

10. Uridine:phosphate alpha-D-ribosyltransferase, EC 2.4.2.3, 2.4.2.2
   Phosphate + Uridine <-> Uracil + Ribose 1-phosphate  (cytosol)
   Genes: (bin8.fa_assembly.RAST.CDS.426 and bin8.fa_assembly.RAST.CDS.426_mRNA) or (bin8.fa_assembly.RAST.CDS.1955_mRNA and bin8.fa_assembly.RAST.CDS.1955)

11. Cytidine:orthophosphate alpha-D-ribosyltransferase, EC 2.4.2.2
   Phosphate + Cytidine <-> Cytosine + Ribose 1-phosphate  (cytosol)
   Genes: bin8.fa_assembly.RAST.CDS.426 and bin8.fa_assembly.RAST.CDS.426_mRNA

12. Cytosine aminohydrolase, EC 3.5.4.1
   H2O + H+ + Cytosine -> NH3 + Uracil  (cytosol)
   Genes: bin8.fa_assembly.RAST.CDS.77 and bin8.fa_assembly.RAST.CDS.77_mRNA and bin8.fa_assembly.RAST.CDS.1253_mRNA and bin8.fa_assembly.RAST.CDS.1253

13. Cytidine ribohydrolase, EC 3.2.2.8, 3.2.2.3
   H2O + Cytidine <-> D-Ribose + Cytosine  (cytosol)
   Genes: bin8.fa_assembly.RAST.CDS.1600_mRNA and bin8.fa_assembly.RAST.CDS.1600

14. ATP:UMP phosphotransferase, EC 2.7.4.14, 2.7.4.22, 2.7.4.4
   ATP + H+ + UMP <-> ADP + UDP  (cytosol)
   Genes: bin8.fa_assembly.RAST.CDS.731

15. thymidine:phosphate deoxy-alpha-D-ribosyltransferase, EC 2.4.2.2, 2.4.2.4
   Phosphate + Thymidine <-> Thymine + deoxyribose-1-phosphate  (cytosol)
   Genes: bin8.fa_assembly.RAST.CDS.426 and bin8.fa_assembly.RAST.CDS.426_mRNA

16. dCMP aminohydrolase, EC 3.5.4.12
   H2O + H+ + dCMP -> NH3 + dUMP  (cytosol)
   Genes: bin8.fa_assembly.RAST.CDS.904 and bin8.fa_assembly.RAST.CDS.904_mRNA

17. ATP:dUMP phosphotransferase, EC 2.7.4.4, 2.7.4.9
   ATP + H+ + dUMP <-> ADP + dUDP  (cytosol)
   Genes: bin8.fa_assembly.RAST.CDS.21_mRNA and bin8.fa_assembly.RAST.CDS.21

18. 2'-Deoxyuridine 5'-monophosphate phosphohydrolase, EC 3.1.3.5
   H2O + dUMP -> Phosphate + Deoxyuridine  (cytosol)
   Genes: bin8.fa_assembly.RAST.CDS.360_mRNA and bin8.fa_assembly.RAST.CDS.2065_mRNA and bin8.fa_assembly.RAST.CDS.360 and bin8.fa_assembly.RAST.CDS.2065

19. 5,10-Methylenetetrahydrofolate:dUMP C-methyltransferase, EC 2.1.1.45
   5-10-Methylenetetrahydrofolate + dUMP -> dTMP + Dihydrofolate  (cytosol)
   Genes: bin8.fa_assembly.RAST.CDS.1711_mRNA and bin8.fa_assembly.RAST.CDS.1711

20. Thymidylate 5'-phosphohydrolase, EC 3.1.3.5, 3.1.3.35
   H2O + dTMP -> Phosphate + Thymidine  (cytosol)
   Genes: bin8.fa_assembly.RAST.CDS.360_mRNA and bin8.fa_assembly.RAST.CDS.2065_mRNA and bin8.fa_assembly.RAST.CDS.360 and bin8.fa_assembly.RAST.CDS.2065

21. ATP:dTMP phosphotransferase, EC 2.7.4.13, 2.7.4.9, 2.7.4.12
   ATP + H+ + dTMP <-> ADP + dTDP  (cytosol)
   Genes: bin8.fa_assembly.RAST.CDS.21_mRNA and bin8.fa_assembly.RAST.CDS.21

22. ATP:dTDP phosphotransferase, EC 2.7.4.6
   ATP + dTDP -> ADP + TTP  (cytosol)

23. ATP:pseudouridine 5'-phosphotransferase, EC 2.7.1.83
   ATP + Pseudouridine -> ADP + H+ + Pseudouridine 5'-phosphate  (cytosol)
   Genes: bin8.fa_assembly.RAST.CDS.644_mRNA and bin8.fa_assembly.RAST.CDS.644

24. Cytidine-5'-monophosphate phosphohydrolase, EC 3.1.3.5, 3.1.3.91
   H2O + CMP -> Phosphate + Cytidine  (cytosol)
   Genes: bin8.fa_assembly.RAST.CDS.360_mRNA and bin8.fa_assembly.RAST.CDS.2065_mRNA and bin8.fa_assembly.RAST.CDS.360 and bin8.fa_assembly.RAST.CDS.2065

25. Cytidine aminohydrolase, EC 3.5.4.5
   H2O + H+ + Cytidine -> NH3 + Uridine  (cytosol)
   Genes: bin8.fa_assembly.RAST.CDS.2231 and bin8.fa_assembly.RAST.CDS.1002_mRNA and bin8.fa_assembly.RAST.CDS.2231_mRNA and bin8.fa_assembly.RAST.CDS.1002

26. 5-Methylcytosine aminohydrolase, EC 3.5.4.1
   H2O + H+ + 5-Methylcytosine -> NH3 + Thymine  (cytosol)
   Genes: bin8.fa_assembly.RAST.CDS.77 and bin8.fa_assembly.RAST.CDS.77_mRNA and bin8.fa_assembly.RAST.CDS.1253_mRNA and bin8.fa_assembly.RAST.CDS.1253

27. P1,P4-bis(5'-uridyl)-tetraphosphate uridylohydrolase, EC 3.6.1.17
   H2O + UppppU -> UTP + H+ + UMP  (cytosol)
   Genes: bin8.fa_assembly.RAST.CDS.928 and bin8.fa_assembly.RAST.CDS.1486_mRNA and bin8.fa_assembly.RAST.CDS.928_mRNA and bin8.fa_assembly.RAST.CDS.1486

28. Uridine triphosphate pyrophosphohydrolase, EC 3.6.1.8, 3.6.1.19
   H2O + UTP -> PPi + 2 H+ + UMP  (cytosol)
   Genes: bin8.fa_assembly.RAST.CDS.206 and bin8.fa_assembly.RAST.CDS.1952 and bin8.fa_assembly.RAST.CDS.206_mRNA and bin8.fa_assembly.RAST.CDS.1952_mRNA

29. UTP:L-glutamine amido-ligase (ADP-forming), EC 6.3.4.2
   H2O + ATP + L-Glutamine + UTP -> ADP + Phosphate + L-Glutamate + CTP + 2 H+  (cytosol)
   Genes: bin8.fa_assembly.RAST.CDS.759 and bin8.fa_assembly.RAST.CDS.759_mRNA

30. CTP diphosphohydrolase (diphosphate-forming), EC 3.6.1.65, 3.6.1.-, 3.6.1.8
   H2O + CTP -> PPi + CMP + 2 H+  (cytosol)
   Genes: bin8.fa_assembly.RAST.CDS.206 and bin8.fa_assembly.RAST.CDS.1952 and bin8.fa_assembly.RAST.CDS.206_mRNA and bin8.fa_assembly.RAST.CDS.1952_mRNA

31. 2'-Deoxyuridine 5'-triphosphate:oxydized-thioredoxin 2'-oxidoreductase, EC 1.17.4.2
   CTP + trdrd -> H2O + dCTP + trdox  (cytosol)

32. dCTP aminohydrolase (dUMP-forming), EC 3.5.4.30
   2 H2O + dCTP -> PPi + NH3 + H+ + dUMP  (cytosol)
   Genes: bin8.fa_assembly.RAST.CDS.2076

33. NADPH:oxidized-thioredoxin oxidoreductase, EC 1.8.1.9, 1.6.4.5
   NADPH + H+ + trdox <-> NADP + trdrd  (cytosol)
   Genes: bin8.fa_assembly.RAST.CDS.321_mRNA and bin8.fa_assembly.RAST.CDS.700 and bin8.fa_assembly.RAST.CDS.321 and bin8.fa_assembly.RAST.CDS.700_mRNA

34. UTP:ammonia ligase(ADP-forming), EC 6.3.4.2
   ATP + NH3 + UTP -> ADP + Phosphate + CTP + 2 H+  (cytosol)
   Genes: bin8.fa_assembly.RAST.CDS.759 and bin8.fa_assembly.RAST.CDS.759_mRNA

35. 5,6-Dihydrouracil amidohydrolase, EC 3.5.2.2
   H2O + Hydrouracil -> H+ + 3-Ureidopropanoate  (cytosol)
   Genes: bin8.fa_assembly.RAST.CDS.5_mRNA and bin8.fa_assembly.RAST.CDS.5

36. 5,6-Dihydrothymine amidohydrolase, EC 3.5.2.2
   H2O + Dihydrothymine -> H+ + 3-Ureidoisobutyrate  (cytosol)
   Genes: bin8.fa_assembly.RAST.CDS.5_mRNA and bin8.fa_assembly.RAST.CDS.5

37. Carbamoyl-phosphate:L-aspartate carbamoyltransferase, EC 2.1.3.2
   L-Aspartate + Carbamoylphosphate -> Phosphate + H+ + N-Carbamoyl-L-aspartate  (cytosol)

38. (S)-Dihydroorotate amidohydrolase, EC 3.5.2.3
   N-Carbamoyl-L-aspartate + H+ -> S-Dihydroorotate + H2O  (cytosol)

39. (S)-dihydroorotate:NAD+ oxidoreductase, EC 1.3.1.14, 1.3.3.2
   NAD + S-Dihydroorotate -> NADH + H+ + Orotate  (cytosol)

40. Orotidine-5'-phosphate:diphosphate phospho-alpha-D-ribosyl-transferase, EC 2.4.2.10
   Orotate + PRPP -> PPi + H+ + Orotidylic acid  (cytosol)

41. orotidine-5'-phosphate carboxy-lyase (UMP-forming), EC 4.1.1.23
   Orotidylic acid + H+ -> CO2 + UMP  (cytosol)

42. ATP:UDP phosphotransferase, EC 2.7.4.6
   ATP + UDP -> ADP + UTP  (cytosol)

Genes: bin8.fa_assembly.RAST.CDS.860, bin8.fa_assembly.RAST.CDS.860_mRNA, bin8.fa_assembly.RAST.CDS.360_mRNA, bin8.fa_assembly.RAST.CDS.2065_mRNA, bin8.fa_assembly.RAST.CDS.360, bin8.fa_assembly.RAST.CDS.2065, bin8.fa_assembly.RAST.CDS.77, bin8.fa_assembly.RAST.CDS.77_mRNA, bin8.fa_assembly.RAST.CDS.1253_mRNA, bin8.fa_assembly.RAST.CDS.1253, bin8.fa_assembly.RAST.CDS.904, bin8.fa_assembly.RAST.CDS.904_mRNA, bin8.fa_assembly.RAST.CDS.206, bin8.fa_assembly.RAST.CDS.1952, bin8.fa_assembly.RAST.CDS.206_mRNA, bin8.fa_assembly.RAST.CDS.1952_mRNA, bin8.fa_assembly.RAST.CDS.426, bin8.fa_assembly.RAST.CDS.426_mRNA, bin8.fa_assembly.RAST.CDS.644_mRNA, bin8.fa_assembly.RAST.CDS.644, bin8.fa_assembly.RAST.CDS.643, bin8.fa_assembly.RAST.CDS.1625_mRNA, bin8.fa_assembly.RAST.CDS.643_mRNA, bin8.fa_assembly.RAST.CDS.1625, bin8.fa_assembly.RAST.CDS.1640_mRNA, bin8.fa_assembly.RAST.CDS.1640, bin8.fa_assembly.RAST.CDS.1600_mRNA, bin8.fa_assembly.RAST.CDS.1600, bin8.fa_assembly.RAST.CDS.759, bin8.fa_assembly.RAST.CDS.759_mRNA, bin8.fa_assembly.RAST.CDS.928, bin8.fa_assembly.RAST.CDS.1486_mRNA, bin8.fa_assembly.RAST.CDS.928_mRNA, bin8.fa_assembly.RAST.CDS.1486, bin8.fa_assembly.RAST.CDS.2076, bin8.fa_assembly.RAST.CDS.1955_mRNA, bin8.fa_assembly.RAST.CDS.1955, bin8.fa_assembly.RAST.CDS.21_mRNA, bin8.fa_assembly.RAST.CDS.21, bin8.fa_assembly.RAST.CDS.2231, bin8.fa_assembly.RAST.CDS.1002_mRNA, bin8.fa_assembly.RAST.CDS.2231_mRNA, bin8.fa_assembly.RAST.CDS.1002, bin8.fa_assembly.RAST.CDS.5_mRNA, bin8.fa_assembly.RAST.CDS.5, bin8.fa_assembly.RAST.CDS.731, bin8.fa_assembly.RAST.CDS.604, bin8.fa_assembly.RAST.CDS.604_mRNA, bin8.fa_assembly.RAST.CDS.1718, bin8.fa_assembly.RAST.CDS.1718_mRNA, bin8.fa_assembly.RAST.CDS.321_mRNA, bin8.fa_assembly.RAST.CDS.700, bin8.fa_assembly.RAST.CDS.321, bin8.fa_assembly.RAST.CDS.700_mRNA, bin8.fa_assembly.RAST.CDS.1711_mRNA, bin8.fa_assembly.RAST.CDS.1711

Subsystem: Pyrimidine metabolism